Streptococcus infantarius subsp. infantarius ATCC BAA-102 (cgj-tang/MAMBO_MCMC_run): Starch and sucrose metabolism
Organism: Streptococcus infantarius subsp. infantarius
7 reactions and 2 genes.
The model file names no subsystems; reactions are grouped by the subsystem or pathway that their identifiers have in BiGG, VMH, KEGG or MetaCyc, so a group may be only a fragment of its pathway.

1. alpha-amylase, extracellular (strch1 -> strch2), EC 3.2.1.1
   8 H2O + starch, structure 1 (1,6-{7[1,4-Glc], 4[1,4-Glc]}) -> 8 D-glucose + starch, structure 2 (1,6-{2[1,4-Glc], [1,4-Glc]})  (extracellular)

2. oligo-1,6-glucosidase (strch2 ->strch3), extracellular, EC 3.2.1.10
   H2O + starch, structure 2 (1,6-{2[1,4-Glc], [1,4-Glc]}) -> D-glucose + Maltose  (extracellular)

3. alpha-amylase, extracellular (glygn2 -> glygn4), EC 3.2.1.1
   glycogen, structure 2 (glycogenin-1,6-{7[1,4-Glc], 4[1,4-Glc]}) + 8 H2O -> 8 D-glucose + glycogen, structure 4 (glycogenin-1,6-{2[1,4-Glc], [1,4-Glc]})  (extracellular)

4. oligo-1,6-glucosidase (glygn4 -> glygn5), extracellular, EC 3.2.1.10
   glycogen, structure 4 (glycogenin-1,6-{2[1,4-Glc], [1,4-Glc]}) + H2O -> D-glucose + glycogen, structure 5 (glycogenin-2[1,4-Glc])  (extracellular)

5. glucoamylase, extracellular (glygn5 -> malt), EC 3.2.1.3
   glycogen, structure 5 (glycogenin-2[1,4-Glc]) + H2O -> Tyr-194 of apo-glycogenin protein (primer for glycogen synthesis) + Maltose  (extracellular)

6. Glycogen phosphorylase, EC 2.4.1.1
   Glycogen + H+ + phosphate <-> D-Glucose 1-phosphate + glycogen(n-1)  (cytosol)
   Genes: 0000000.0.peg.1423 and 0000000.0.peg.1424

7. maltose-6-phosphate hydrolase, EC 3.2.1.122
   H2O + Maltose 6-phosphate -> D-Glucose 6-phosphate + D-glucose  (cytosol)